Mada106 (Talon-Jost/SynCom): aerobic respiration II (cytochrome c) (yeast)
Organism: an organism or community that the file does not name
12 reactions and 11 genes.

1. ubiquinol---cytochrome-c reductase, EC 7.1.1.8, 1.10.2.2
   2 Cytochrome c3+ [extracellular space] + Ubiquinol-8 [extracellular space] => 2 H+ [cytosol] + 2 Cytochrome c2+ [extracellular space] + Ubiquinone-8 [extracellular space]
   Genes: gnl_DSMZ_unitig_0_quiver_consensus_1337394_1335817

2. Ferrocytochrome-c:oxygen oxidoreductase, EC 1.9.3.1
   4 H+ + O2 + 4 Cytochrome c2+ => 2 H2O + 4 Cytochrome c3+  (cytosol)
   Genes: gnl_DSMZ_unitig_0_quiver_consensus_1329714_1330451 and gnl_DSMZ_unitig_0_quiver_consensus_1330517_1332157 and gnl_DSMZ_unitig_0_quiver_consensus_1340150_1339500

3. Ubiquinol:ferricytochrome-c oxidoreductase, EC 7.1.1.8, 1.10.2.2
   2 Cytochrome c3+ + QH2 => 2 H+ + 2 Cytochrome c2+ + Q  (cytosol)
   Genes: gnl_DSMZ_unitig_0_quiver_consensus_1337394_1335817

4. cytochrome-c reductase (menaquinol 7: 3 protons), EC 7.1.1.8, 1.10.2.2
   H+ [cytosol] + 2 Cytochrome c3+ [cytosol] + mql7 [cytosol] <=> 2 Cytochrome c2+ [cytosol] + 3 H+ [extracellular space] + Menaquinone 7 [cytosol]
   Genes: gnl_DSMZ_unitig_0_quiver_consensus_1337394_1335817

5. NADH:ubiquinone oxidoreductase, EC 7.1.1.2, 1.6.5.3
   H+ + NADH + Q => NAD + QH2  (cytosol)
   Genes: (gnl_DSMZ_unitig_0_quiver_consensus_446044_447285 and gnl_DSMZ_unitig_0_quiver_consensus_449861_450772 and gnl_DSMZ_unitig_0_quiver_consensus_454653_456227) or gnl_DSMZ_unitig_0_quiver_consensus_3027582_3025996

6. cytochrome-c reductase (ubiquinol8: 4 protons translocated), EC 7.1.1.8, 1.10.2.2
   2 Cytochrome c3+ [cytosol] + Ubiquinol-8 [cytosol] => 2 Cytochrome c2+ [cytosol] + 2 H+ [extracellular space] + Ubiquinone-8 [cytosol]
   Genes: gnl_DSMZ_unitig_0_quiver_consensus_1337394_1335817

7. fumarate reductase, EC 1.3.5.1
   Fumarate + Menaquinol 8 => Succinate + Menaquinone 8  (cytosol)
   Genes: gnl_DSMZ_unitig_0_quiver_consensus_2559873_2559301 and (gnl_DSMZ_unitig_0_quiver_consensus_2561822_2559876 or gnl_DSMZ_unitig_0_quiver_consensus_2628142_2626586)

8. fumarate reductase complex (i.e. FRD, involved in anaerobic respiration, repressed in aerobic respiration), EC 1.3.5.1
   Succinate + Ubiquinone-8 => Fumarate + Ubiquinol-8  (cytosol)
   Genes: gnl_DSMZ_unitig_0_quiver_consensus_2561822_2559876 or gnl_DSMZ_unitig_0_quiver_consensus_2628142_2626586

9. fumarate reductase, EC 1.3.5.1
   Fumarate + 2-Demethylmenaquinol 8 => Succinate + 2-Demethylmenaquinone 8  (cytosol)
   Genes: gnl_DSMZ_unitig_0_quiver_consensus_2559873_2559301 and (gnl_DSMZ_unitig_0_quiver_consensus_2561822_2559876 or gnl_DSMZ_unitig_0_quiver_consensus_2628142_2626586)

10. Succinic dehydrogenase, EC 1.3.5.1
   Succinate + Ubiquinone-6 => Fumarate + Ubiquinol-6  (cytosol)
   Genes: gnl_DSMZ_unitig_0_quiver_consensus_2561822_2559876 or gnl_DSMZ_unitig_0_quiver_consensus_2628142_2626586

11. succinate dehydrogenase (menaquinol 7:0 proton), EC 1.3.5.1
   Fumarate [cytosol] + mql7 [extracellular space] <=> Succinate [cytosol] + Menaquinone 7 [extracellular space]
   Genes: gnl_DSMZ_unitig_0_quiver_consensus_2559873_2559301 and (gnl_DSMZ_unitig_0_quiver_consensus_2561822_2559876 or gnl_DSMZ_unitig_0_quiver_consensus_2628142_2626586)

12. succinate dehydrogenase (methylmenaquinol 7: 0proton), EC 1.3.5.1
   Fumarate [cytosol] + methymenaquinol 7 [extracellular space] => Succinate [cytosol] + methylmenaquinone 7 [extracellular space]
   Genes: gnl_DSMZ_unitig_0_quiver_consensus_2559873_2559301 and (gnl_DSMZ_unitig_0_quiver_consensus_2561822_2559876 or gnl_DSMZ_unitig_0_quiver_consensus_2628142_2626586)